KBase model GCF_000189415.1: Fatty acid elongation
Organism: Weeksella virosa DSM 16922
18 reactions and 5 genes.
The model file names no subsystems; reactions are grouped by the subsystem or pathway that their identifiers have in BiGG, VMH, KEGG or MetaCyc, so a group may be only a fragment of its pathway.

1. (S)-3-Hydroxyhexadecanoyl-CoA:NAD+ oxidoreductase, EC 1.1.1.211, 1.1.1.35
   NAD + (S)-3-Hydroxyhexadecanoyl-CoA ⇌ NADH + H+ + 3-Oxopalmitoyl-CoA  (cytosol)
   Genes: WEEVI_RS09645 and WEEVI_RS02040

2. myristoyl-CoA:acetylCoA C-myristoyltransferase, EC 2.3.1.155, 2.3.1.16
   Acetyl-CoA + Myristoyl-CoA ⇌ CoA + 3-Oxopalmitoyl-CoA  (cytosol)
   Genes: WEEVI_RS02035

3. Hexanoyl-CoA:acetyl-CoA C-acyltransferase, EC 2.3.1.16
   Acetyl-CoA + Hexanoyl-CoA ⇌ CoA + 3-Oxooctanoyl-CoA  (cytosol)
   Genes: WEEVI_RS02035

4. (S)-Hydroxyoctanoyl-CoA:NAD+ oxidoreductase, EC 1.1.1.211, 1.1.1.35
   NAD + (S)-Hydroxyoctanoyl-CoA ⇌ NADH + H+ + 3-Oxooctanoyl-CoA  (cytosol)
   Genes: WEEVI_RS09645 and WEEVI_RS02040

5. (S)-Hydroxydecanoyl-CoA hydro-lyase, EC 4.2.1.17, 4.2.1.74
   (S)-Hydroxydecanoyl-CoA ⇌ H2O + (2E)-Decenoyl-CoA  (cytosol)
   Genes: WEEVI_RS04755

6. (S)-3-Hydroxydodecanoyl-CoA hydro-lyase, EC 4.2.1.17, 4.2.1.74
   (S)-3-Hydroxydodecanoyl-CoA ⇌ H2O + (2E)-Dodecenoyl-CoA  (cytosol)
   Genes: WEEVI_RS04755

7. (S)-3-Hydroxytetradecanoyl-CoA:NAD+ oxidoreductase, EC 1.1.1.211, 1.1.1.35
   NAD + (S)-3-Hydroxytetradecanoyl-CoA ⇌ NADH + H+ + 3-Oxotetradecanoyl-CoA  (cytosol)
   Genes: WEEVI_RS09645 and WEEVI_RS02040

8. Lauroyl-CoA:acetyl-CoA C-acyltransferase, EC 2.3.1.16
   Acetyl-CoA + Lauroyl-CoA ⇌ CoA + 3-Oxotetradecanoyl-CoA  (cytosol)
   Genes: WEEVI_RS02035

9. (S)-3-Hydroxyhexadecanoyl-CoA hydro-lyase, EC 4.2.1.17, 4.2.1.74
   (S)-3-Hydroxyhexadecanoyl-CoA ⇌ H2O + (2E)-Hexadecenoyl-CoA  (cytosol)
   Genes: WEEVI_RS04755

10. (S)-Hydroxydecanoyl-CoA:NAD+ oxidoreductase, EC 1.1.1.211, 1.1.1.35
   NAD + (S)-Hydroxydecanoyl-CoA ⇌ NADH + H+ + 3-Oxodecanoyl-CoA  (cytosol)
   Genes: WEEVI_RS09645 and WEEVI_RS02040

11. Octanoyl-CoA:acetyl-CoA C-acyltransferase, EC 2.3.1.16
   Acetyl-CoA + Octanoyl-CoA ⇌ CoA + 3-Oxodecanoyl-CoA  (cytosol)
   Genes: WEEVI_RS02035

12. (S)-Hydroxyoctanoyl-CoA hydro-lyase, EC 4.2.1.17, 4.2.1.74
   (S)-Hydroxyoctanoyl-CoA ⇌ H2O + (2E)-Octenoyl-CoA  (cytosol)
   Genes: WEEVI_RS04755

13. Decanoyl-CoA:acetyl-CoA C-acyltransferase, EC 2.3.1.16
   Acetyl-CoA + Decanoyl-CoA ⇌ CoA + 3-Oxododecanoyl-CoA  (cytosol)
   Genes: WEEVI_RS02035

14. (S)-3-Hydroxydodecanoyl-CoA:NAD+ oxidoreductase, EC 1.1.1.211, 1.1.1.35
   NAD + (S)-3-Hydroxydodecanoyl-CoA ⇌ NADH + H+ + 3-Oxododecanoyl-CoA  (cytosol)
   Genes: WEEVI_RS09645 and WEEVI_RS02040

15. (S)-Hydroxyhexanoyl-CoA:NAD+ oxidoreductase, EC 1.1.1.211, 1.1.1.35
   NAD + (S)-Hydroxyhexanoyl-CoA ⇌ NADH + H+ + 3-Oxohexanoyl-CoA  (cytosol)
   Genes: WEEVI_RS09645 and WEEVI_RS02040

16. butanoyl-CoA:acetyl-CoA C-butanoyltransferase, EC 2.3.1.16, 2.3.1.9
   Acetyl-CoA + Butyryl-CoA ⇌ CoA + 3-Oxohexanoyl-CoA  (cytosol)
   Genes: WEEVI_RS02035 or (WEEVI_RS09975 and WEEVI_RS02035)

17. (S)-3-Hydroxytetradecanoyl-CoA hydro-lyase, EC 4.2.1.17, 4.2.1.74
   (S)-3-Hydroxytetradecanoyl-CoA ⇌ H2O + (2E)-Tetradecenoyl-CoA  (cytosol)
   Genes: WEEVI_RS04755

18. (S)-Hydroxyhexanoyl-CoA hydro-lyase, EC 4.2.1.-, 4.2.1.17, 4.2.1.74
   (S)-Hydroxyhexanoyl-CoA → H2O + (2E)-Hexenoyl-CoA  (cytosol)